# Biosynthesis of secondary metabolites - Salinivibrio sp. YCSC6 (part 3 of 3)
KEGG pathway saly01110
Organism: Salinivibrio sp. YCSC6 (Prokaryotes > Bacteria > other Gammaproteobacteria > Salinivibrio)
Genes are placed on KEGG's reference pathway by orthology. The organism may not use every step.

Further reactions
* L-Proline <=> (S)-1-Pyrroline-5-carboxylate. L-Proline + NADP+ <=> (S)-1-Pyrroline-5-carboxylate + NADPH + H+ (R01251, EC 1.5.1.2). Catalysed by pyrroline-5-carboxylate reductase: E8E00_01780.
* L-Proline <=> (S)-1-Pyrroline-5-carboxylate. L-Proline + Quinone <=> (S)-1-Pyrroline-5-carboxylate + Hydroquinone (R01253, EC 1.5.5.2). Catalysed by RHH-type transcriptional regulator, proline utilization regulon repressor / proline dehydrogenase / delta 1-pyrroline-5-carboxylate dehydrogenase: putA (E8E00_16035).
* ATP + Glycerol <=> ADP + sn-Glycerol 3-phosphate (R00847, EC 2.7.1.30). Catalysed by glycerol kinase: glpK (E8E00_15375).
* Links Glycerol and Glycerone. Glycerol + NAD+ <=> Glycerone + NADH + H+ (R01034, EC 1.1.1.6). Catalysed by glycerol dehydrogenase: E8E00_07810.
* Links Triacylglycerol and 1,2-Diacyl-sn-glycerol. Triacylglycerol + H2O <=> 1,2-Diacyl-sn-glycerol + Fatty acid (R02250, EC 3.1.1.3). Catalysed by triacylglycerol lipase: E8E00_05935.
* CDP-diacylglycerol <=> Phosphatidylserine. CDP-diacylglycerol + L-Serine <=> CMP + Phosphatidylserine (R01800, EC 2.7.8.8). Catalysed by CDP-diacylglycerol---serine O-phosphatidyltransferase: pssA (E8E00_00565).
* Phosphatidylserine <=> Phosphatidylethanolamine. Phosphatidylserine <=> Phosphatidylethanolamine + CO2 (R02055, EC 4.1.1.65). Catalysed by phosphatidylserine decarboxylase: psd (E8E00_00975).
* Phosphatidate <=> CDP-diacylglycerol. CTP + Phosphatidate <=> Diphosphate + CDP-diacylglycerol (R01799, EC 2.7.7.41). Catalysed by phosphatidate cytidylyltransferase: E8E00_10225.
* Phosphatidate <=> 1-Acyl-sn-glycerol 3-phosphate. Phosphatidate + CoA <=> 1-Acyl-sn-glycerol 3-phosphate + Acyl-CoA (R02241, EC 2.3.1.51). Catalysed by 1-acyl-sn-glycerol-3-phosphate acyltransferase: E8E00_01640.
* Phosphatidylcholine <=> 1,2-Diacyl-sn-glycerol. Phosphatidylcholine + H2O <=> 1,2-Diacyl-sn-glycerol + Choline phosphate (R01312, EC 3.1.4.3). Catalysed by phospholipase C: E8E00_15580.
* 1,2-Diacyl-sn-glycerol <=> Phosphatidate. ATP + 1,2-Diacyl-sn-glycerol <=> ADP + Phosphatidate (R02240, EC 2.7.1.107). Catalysed by diacylglycerol kinase (ATP): E8E00_15075, E8E00_15195, E8E00_16275.
* Phosphatidylethanolamine <=> 1,2-Diacyl-sn-glycerol. Phosphatidylethanolamine + H2O <=> 1,2-Diacyl-sn-glycerol + Ethanolamine phosphate (R02052, EC 3.1.4.3). Catalysed by phospholipase C: E8E00_15580.
* ADP <=> ATP. ATP + NDP <=> ADP + Nucleoside triphosphate (R00331, EC 2.7.4.6). Catalysed by nucleoside-diphosphate kinase: E8E00_02760.
* L-Glutamate 5-semialdehyde <=> L-Glutamyl 5-phosphate. L-Glutamate 5-semialdehyde + Orthophosphate + NADP+ <=> L-Glutamyl 5-phosphate + NADPH + H+ (R03313, EC 1.2.1.41). Catalysed by glutamate-5-semialdehyde dehydrogenase: E8E00_09845.
* N-Acetyl-L-glutamate 5-semialdehyde <=> N-Acetyl-L-glutamate 5-phosphate. N-Acetyl-L-glutamate 5-semialdehyde + Orthophosphate + NADP+ <=> N-Acetyl-L-glutamate 5-phosphate + NADPH + H+ (R03443, EC 1.2.1.38). Catalysed by N-acetyl-gamma-glutamyl-phosphate reductase: argC (E8E00_12475).
* sn-Glycerol 3-phosphate <=> Glycerone phosphate. sn-Glycerol 3-phosphate + NAD+ <=> Glycerone phosphate + NADH + H+ (R00842, EC 1.1.1.94). Catalysed by glycerol-3-phosphate dehydrogenase (NAD(P)+): gpsA (E8E00_12640).
* sn-Glycerol 3-phosphate <=> Glycerone phosphate. sn-Glycerol 3-phosphate + NADP+ <=> Glycerone phosphate + NADPH + H+ (R00844, EC 1.1.1.94). Catalysed by glycerol-3-phosphate dehydrogenase (NAD(P)+): gpsA.
* sn-Glycerol 3-phosphate <=> Glycerone phosphate. sn-Glycerol 3-phosphate + FAD <=> Glycerone phosphate + FADH2 (R00848, EC 1.1.5.3). Catalysed by glycerol-3-phosphate dehydrogenase: glpA (E8E00_05195), E8E00_15370; glycerol-3-phosphate dehydrogenase subunit B: glpB (E8E00_05200); glycerol-3-phosphate dehydrogenase subunit C: glpC (E8E00_05205).
* sn-Glycerol 3-phosphate <=> 1-Acyl-sn-glycerol 3-phosphate. sn-Glycerol 3-phosphate + Acyl-CoA <=> 1-Acyl-sn-glycerol 3-phosphate + CoA (R00851, EC 2.3.1.15). Catalysed by glycerol-3-phosphate O-acyltransferase: plsB (E8E00_13175).
* sn-Glycerol 3-phosphate <=> 1-Acyl-sn-glycerol 3-phosphate. Acyl phosphate + sn-Glycerol 3-phosphate <=> 1-Acyl-sn-glycerol 3-phosphate + Orthophosphate (R12241, EC 2.3.1.275). Catalysed by acyl phosphate:glycerol-3-phosphate acyltransferase: plsY (E8E00_11840).
* D-Ribulose 5-phosphate <=> D-Xylulose 5-phosphate (R01529, EC 5.1.3.1). Catalysed by ribulose-phosphate 3-epimerase: E8E00_12375.
* 2-Polyprenyl-6-methoxyphenol <=> 2-Polyprenyl-6-methoxy-1,4-benzoquinone. 2-Polyprenyl-6-methoxyphenol + Oxygen <=> 2-Polyprenyl-6-methoxy-1,4-benzoquinone + H2O (R08773, EC 1.14.13.-). Catalysed by 2-octaprenyl-6-methoxyphenol hydroxylase: ubiH.
* 2-Polyprenyl-6-methoxy-1,4-benzoquinone <=> 2-Polyprenyl-3-methyl-6-methoxy-1,4-benzoquinone. 2-Polyprenyl-6-methoxy-1,4-benzoquinone + S-Adenosyl-L-methionine <=> 2-Polyprenyl-3-methyl-6-methoxy-1,4-benzoquinone + S-Adenosyl-L-homocysteine (R08774). Catalysed by demethylmenaquinone methyltransferase / 2-methoxy-6-polyprenyl-1,4-benzoquinol methylase: ubiE.
* 2-Polyprenyl-3-methyl-6-methoxy-1,4-benzoquinone <=> 2-Polyprenyl-3-methyl-5-hydroxy-6-methoxy-1,4-benzoquinone. 2-Polyprenyl-3-methyl-6-methoxy-1,4-benzoquinone + Reduced acceptor + Oxygen <=> 2-Polyprenyl-3-methyl-5-hydroxy-6-methoxy-1,4-benzoquinone + Acceptor + H2O (R08775, EC 1.14.13.-). Catalysed by 3-demethoxyubiquinol 3-hydroxylase: E8E00_09595.
* D-Fructose 6-phosphate <=> D-Fructose 1,6-bisphosphate. ATP + D-Fructose 6-phosphate <=> ADP + D-Fructose 1,6-bisphosphate (R00756, EC 2.7.1.11). Catalysed by 6-phosphofructokinase 1: pfkA (E8E00_12630).
* D-Fructose 1,6-bisphosphate <=> Glycerone phosphate + D-Glyceraldehyde 3-phosphate (R01068, EC 4.1.2.13). Catalysed by fructose-bisphosphate aldolase, class II: fbaA (E8E00_01845).
* D-Glyceraldehyde 3-phosphate <=> Glycerone phosphate (R01015, EC 5.3.1.1). Catalysed by triosephosphate isomerase (TIM): tpiA (E8E00_12595).
* D-Glyceraldehyde 3-phosphate <=> 3-Phospho-D-glyceroyl phosphate. D-Glyceraldehyde 3-phosphate + Orthophosphate + NAD+ <=> 3-Phospho-D-glyceroyl phosphate + NADH + H+ (R01061, EC 1.2.1.12). Catalysed by glyceraldehyde 3-phosphate dehydrogenase (phosphorylating): gapA (E8E00_03590), E8E00_06520.
* D-Glyceraldehyde 3-phosphate + D-Fructose 6-phosphate <=> D-Erythrose 4-phosphate + D-Xylulose 5-phosphate. D-Fructose 6-phosphate + D-Glyceraldehyde 3-phosphate <=> D-Erythrose 4-phosphate + D-Xylulose 5-phosphate (R01067, EC 2.2.1.1). Catalysed by transketolase: tkt (E8E00_15760).
* D-Glyceraldehyde 3-phosphate + Sedoheptulose 7-phosphate <=> D-Xylulose 5-phosphate + D-Ribose 5-phosphate. Sedoheptulose 7-phosphate + D-Glyceraldehyde 3-phosphate <=> D-Ribose 5-phosphate + D-Xylulose 5-phosphate (R01641, EC 2.2.1.1). Catalysed by transketolase: tkt.
* D-Ribose 5-phosphate <=> 5-Phospho-alpha-D-ribose 1-diphosphate. ATP + D-Ribose 5-phosphate <=> AMP + 5-Phospho-alpha-D-ribose 1-diphosphate (R01049, EC 2.7.6.1). Catalysed by ribose-phosphate pyrophosphokinase: E8E00_09540.
* D-Ribose 5-phosphate <=> D-Ribulose 5-phosphate (R01056, EC 5.3.1.6). Catalysed by ribose 5-phosphate isomerase A: rpiA (E8E00_10885).
* D-Glyceraldehyde 3-phosphate + Sedoheptulose 7-phosphate <=> D-Erythrose 4-phosphate + D-Fructose 6-phosphate. Sedoheptulose 7-phosphate + D-Glyceraldehyde 3-phosphate <=> D-Erythrose 4-phosphate + D-Fructose 6-phosphate (R08575, EC 2.2.1.2). Catalysed by transaldolase: tal (E8E00_15755).
* D-Fructose 6-phosphate <=> D-Fructose 1,6-bisphosphate. D-Fructose 1,6-bisphosphate + H2O <=> D-Fructose 6-phosphate + Orthophosphate (R00762, EC 3.1.3.11). Catalysed by fructose-1,6-bisphosphatase II: glpX (E8E00_12570); fructose-1,6-bisphosphatase I: E8E00_01320.
* 2-Oxoadipate <=> Glutaryl-CoA. 2-Oxoadipate + CoA + NAD+ <=> Glutaryl-CoA + CO2 + NADH + H+ (R01933, EC 1.2.1.-). Catalysed by dihydrolipoyl dehydrogenase: lpdA, E8E00_12445; 2-oxoglutarate dehydrogenase E2 component (dihydrolipoamide succinyltransferase): odhB.
* Indole <=> L-Tryptophan. L-Serine + Indole <=> L-Tryptophan + H2O (R00674, EC 4.2.1.20). Catalysed by tryptophan synthase alpha chain: trpA; tryptophan synthase beta chain: trpB.
* L-Arginine <=> L-Citrulline. L-Arginine + H2O <=> L-Citrulline + Ammonia (R00552, EC 3.5.3.6). Catalysed by arginine deiminase: arcA (E8E00_01670), arcA (E8E00_11575).
* Prephenate <=> 3-(4-Hydroxyphenyl)pyruvate. Prephenate + NAD+ <=> 3-(4-Hydroxyphenyl)pyruvate + CO2 + NADH + H+ (R01728, EC 1.3.1.12). Catalysed by chorismate mutase / prephenate dehydrogenase: tyrA.
* Demethylphosphinothricin <=> N-Acetyldemethylphosphinothricin. Demethylphosphinothricin + Acetyl-CoA <=> N-Acetyldemethylphosphinothricin + CoA (R08871, EC 2.3.1.183). Catalysed by phosphinothricin acetyltransferase: E8E00_06170, E8E00_07560.
* N-Acetylphosphinothricin <=> L-Phosphinothricin. Acetyl-CoA + L-Phosphinothricin <=> CoA + N-Acetylphosphinothricin (R08938, EC 2.3.1.183). Catalysed by phosphinothricin acetyltransferase: E8E00_06170, E8E00_07560.
* Isocitrate <=> Oxalosuccinate. Isocitrate + NADP+ <=> Oxalosuccinate + NADPH + H+ (R01899, EC 1.1.1.42). Catalysed by isocitrate dehydrogenase: E8E00_03860.
* Oxalosuccinate <=> 2-Oxoglutarate. Oxalosuccinate <=> 2-Oxoglutarate + CO2 (R00268, EC 1.1.1.42). Catalysed by isocitrate dehydrogenase: E8E00_03860.
* (S)-Malate <=> Fumarate. (S)-Malate <=> Fumarate + H2O (R01082, EC 4.2.1.2). Catalysed by fumarate hydratase, class I: E8E00_06010; fumarate hydratase, class II: E8E00_16325; fumarate hydratase E: E8E00_14850.
* D-Glucose 1-phosphate <=> alpha-D-Glucose 6-phosphate (R00959, EC 5.4.2.2). Catalysed by phosphoglucomutase: pgm (E8E00_08780).
* alpha-D-Glucose 6-phosphate <=> beta-D-Glucose 6-phosphate (R02739, EC 5.1.3.15, 5.3.1.9). Catalysed by glucose-6-phosphate 1-epimerase: E8E00_03585; glucose-6-phosphate isomerase: E8E00_01140.
* beta-D-Glucose 6-phosphate <=> D-Glucono-1,5-lactone 6-phosphate. beta-D-Glucose 6-phosphate + NADP+ <=> D-Glucono-1,5-lactone 6-phosphate + NADPH + H+ (R02736, EC 1.1.1.363, 1.1.1.49). Catalysed by glucose-6-phosphate 1-dehydrogenase: E8E00_14430.
* D-Glucono-1,5-lactone 6-phosphate <=> 6-Phospho-D-gluconate. D-Glucono-1,5-lactone 6-phosphate + H2O <=> 6-Phospho-D-gluconate (R02035, EC 3.1.1.31). Catalysed by 6-phosphogluconolactonase: pgl (E8E00_14425).
* 6-Phospho-D-gluconate <=> D-Ribulose 5-phosphate. 6-Phospho-D-gluconate + NADP+ <=> D-Ribulose 5-phosphate + CO2 + NADPH + H+ (R01528, EC 1.1.1.44). Catalysed by 6-phosphogluconate dehydrogenase: gnd (E8E00_14420).
* 6-Phospho-D-gluconate <=> D-Ribulose 5-phosphate. 6-Phospho-D-gluconate + NAD+ <=> D-Ribulose 5-phosphate + CO2 + NADH + H+ (R10221, EC 1.1.1.343). Catalysed by 6-phosphogluconate dehydrogenase: gnd.
* beta-D-Glucose 6-phosphate <=> D-Glucono-1,5-lactone 6-phosphate. beta-D-Glucose 6-phosphate + NAD+ <=> D-Glucono-1,5-lactone 6-phosphate + NADH + H+ (R10907, EC 1.1.1.363). Catalysed by glucose-6-phosphate 1-dehydrogenase: E8E00_14430.
* alpha-D-Glucose 6-phosphate <=> beta-D-Fructose 6-phosphate (R02740, EC 5.3.1.9). Catalysed by glucose-6-phosphate isomerase: E8E00_01140.
* alpha-D-Glucose 6-phosphate <=> D-Fructose 6-phosphate (R13199, EC 5.3.1.9). Catalysed by glucose-6-phosphate isomerase: E8E00_01140.
* D-Glucose 1-phosphate <=> D-Glucose 6-phosphate (R08639, EC 5.4.2.2). Catalysed by phosphoglucomutase: pgm.
* D-Gluconic acid <=> 6-Phospho-D-gluconate. ATP + D-Gluconic acid <=> ADP + 6-Phospho-D-gluconate (R01737, EC 2.7.1.12). Catalysed by gluconokinase: E8E00_15245.
* D-Glucose 6-phosphate <=> D-Fructose 6-phosphate (R00771, EC 5.3.1.9). Catalysed by glucose-6-phosphate isomerase: E8E00_01140.
* 1D-myo-Inositol 3-phosphate <=> myo-Inositol. 1D-myo-Inositol 3-phosphate + H2O <=> myo-Inositol + Orthophosphate (R01187, EC 3.1.3.25). Catalysed by myo-inositol-1(or 4)-monophosphatase: suhB (E8E00_02705).
* Starch <=> D-Glucose 1-phosphate. Starch + Orthophosphate <=> Amylose + D-Glucose 1-phosphate (R02111, EC 2.4.1.1). Catalysed by glycogen phosphorylase: E8E00_16925; 4-alpha-glucanotransferase: malQ (E8E00_16930); pullulanase: pulA (E8E00_16915).
* Starch <=> Maltose + Dextrin. Starch <=> Dextrin + Maltose (R02112, EC 3.2.1.1). Catalysed by alpha-amylase: E8E00_02330, E8E00_03650.
* Maltodextrin <=> Maltose. Maltodextrin + H2O <=> Maltose (R11262, EC 3.2.1.1). Catalysed by alpha-amylase: E8E00_02330, E8E00_03650.
* L-Homoserine <=> O-Succinyl-L-homoserine. Succinyl-CoA + L-Homoserine <=> CoA + O-Succinyl-L-homoserine (R01777, EC 2.3.1.46). Catalysed by homoserine O-succinyltransferase/O-acetyltransferase: metA (E8E00_11985).
* O-Succinyl-L-homoserine <=> Succinate + L-Cystathionine. O-Succinyl-L-homoserine + L-Cysteine <=> L-Cystathionine + Succinate (R03260, EC 2.5.1.48). Catalysed by cystathionine gamma-synthase: metB (E8E00_12505).
* Succinate <=> Succinyl-CoA. ATP + Succinate + CoA <=> ADP + Orthophosphate + Succinyl-CoA (R00405, EC 6.2.1.5). Catalysed by succinyl-CoA synthetase alpha subunit: sucD (E8E00_08720); succinyl-CoA synthetase beta subunit: sucC (E8E00_08725).
* Succinate <=> Fumarate. Quinone + Succinate <=> Hydroquinone + Fumarate (R02164, EC 1.3.5.1). Catalysed by succinate dehydrogenase flavoprotein subunit: sdhA (E8E00_08745); succinate dehydrogenase iron-sulfur subunit: E8E00_08740; succinate dehydrogenase cytochrome b subunit: sdhC (E8E00_08755); succinate dehydrogenase membrane anchor subunit: sdhD (E8E00_08750); succinate dehydrogenase flavoprotein subunit: frdA (E8E00_00950); succinate dehydrogenase iron-sulfur subunit: E8E00_00945; succinate dehydrogenase subunit C: frdC (E8E00_00940); succinate dehydrogenase subunit D: frdD (E8E00_00935).
* L-Threonine <=> Glycine. L-Threonine <=> Glycine + Acetaldehyde (R00751, EC 4.1.2.48). Catalysed by threonine aldolase: ltaE (E8E00_05035).
* L-Threonine <=> 2-Oxobutanoate. L-Threonine <=> 2-Oxobutanoate + Ammonia (R00996, EC 4.3.1.19). Catalysed by threonine dehydratase: eutB, ilvA.
* Fe-coproporphyrin III <=> Coproporphyrin III. Fe-coproporphyrin III + 2 H+ <=> Coproporphyrin III + Fe2+ (R11329, EC 4.99.1.9). Catalysed by protoporphyrin/coproporphyrin ferrochelatase: E8E00_08855.
* Aminofructose 6-phosphate <=> Iminoerythrose 4-phosphate. Aminofructose 6-phosphate + D-Ribose 5-phosphate <=> Iminoerythrose 4-phosphate + Sedoheptulose 7-phosphate (R06590, EC 2.2.1.1). Catalysed by transketolase: tkt.
* AMP <=> ADP. ATP + AMP <=> 2 ADP (R00127, EC 2.7.4.3). Catalysed by adenylate kinase: E8E00_08860.
* IMP <=> 1-(5'-Phosphoribosyl)-5-formamido-4-imidazolecarboxamide. IMP + H2O <=> 1-(5'-Phosphoribosyl)-5-formamido-4-imidazolecarboxamide (R01127, EC 3.5.4.10). Catalysed by phosphoribosylaminoimidazolecarboxamide formyltransferase / IMP cyclohydrolase: purH (E8E00_00705).
* IMP <=> Xanthosine 5'-phosphate. IMP + NAD+ + H2O <=> Xanthosine 5'-phosphate + NADH + H+ (R01130, EC 1.1.1.205). Catalysed by IMP dehydrogenase: guaB (E8E00_02810).
* Xanthosine 5'-phosphate <=> Xanthine. Xanthosine 5'-phosphate + Diphosphate <=> Xanthine + 5-Phospho-alpha-D-ribose 1-diphosphate (R02142, EC 2.4.2.22, 2.4.2.8). Catalysed by hypoxanthine phosphoribosyltransferase: hpt (E8E00_11275); xanthine phosphoribosyltransferase: E8E00_09865.
* Xanthosine 5'-phosphate <=> Xanthosine. Xanthosine 5'-phosphate + H2O <=> Xanthosine + Orthophosphate (R02719, EC 3.1.3.5). Catalysed by 5'-nucleotidase: E8E00_14050; 5'/3'-nucleotidase: surE (E8E00_10690); 5'-nucleotidase / UDP-sugar diphosphatase: E8E00_09475.
* L-Asparagine <=> L-Aspartate. L-Asparagine + H2O <=> L-Aspartate + Ammonia (R00485, EC 3.5.1.1). Catalysed by L-asparaginase: ansA (E8E00_03615).
* Sulfate <=> Adenylyl sulfate. ATP + Sulfate <=> Diphosphate + Adenylyl sulfate (R00529, EC 2.7.7.4). Catalysed by sulfate adenylyltransferase subunit 1: cysN (E8E00_01245); sulfate adenylyltransferase subunit 2: cysD (E8E00_01240).
* L-Asparagine <=> L-Aspartate. ATP + L-Aspartate + L-Glutamine + H2O <=> AMP + Diphosphate + L-Asparagine + L-Glutamate (R00578, EC 6.3.5.4). Catalysed by asparagine synthase (glutamine-hydrolysing): E8E00_08845.
* Ethanol <=> Acetaldehyde. Ethanol + NAD+ <=> Acetaldehyde + NADH + H+ (R00754, EC 1.1.1.1). Catalysed by S-(hydroxymethyl)glutathione dehydrogenase / alcohol dehydrogenase: E8E00_14970; acetaldehyde dehydrogenase / alcohol dehydrogenase: adhE (E8E00_03990); alcohol dehydrogenase: yiaY (E8E00_15405).
* 5-Phosphoribosylamine <=> 5-Phospho-alpha-D-ribose 1-diphosphate. 5-Phosphoribosylamine + Diphosphate + L-Glutamate <=> L-Glutamine + 5-Phospho-alpha-D-ribose 1-diphosphate + H2O (R01072, EC 2.4.2.14). Catalysed by amidophosphoribosyltransferase: purF (E8E00_03365).
* L-Leucine <=> 4-Methyl-2-oxopentanoate. L-Leucine + 2-Oxoglutarate <=> 4-Methyl-2-oxopentanoate + L-Glutamate (R01090, EC 2.6.1.42). Catalysed by branched-chain amino acid aminotransferase: ilvE.
* Butanoyl-CoA <=> Crotonoyl-CoA. Butanoyl-CoA + NAD+ <=> Crotonoyl-CoA + NADH + H+ (R01171, EC 1.3.1.44). Catalysed by enoyl-[acyl-carrier protein] reductase / trans-2-enoyl-CoA reductase (NAD+): E8E00_08260.
* Apo-[acyl-carrier protein] <=> Acyl-carrier protein. CoA + Apo-[acyl-carrier protein] <=> Adenosine 3',5'-bisphosphate + Acyl-carrier protein (R01625, EC 2.7.8.7). Catalysed by holo-[acyl-carrier protein] synthase: E8E00_10745.
* (S)-3-Hydroxybutanoyl-CoA <=> Acetoacetyl-CoA. (S)-3-Hydroxybutanoyl-CoA + NAD+ <=> Acetoacetyl-CoA + NADH + H+ (R01975, EC 1.1.1.35). Catalysed by 3-hydroxyacyl-CoA dehydrogenase / enoyl-CoA hydratase / 3-hydroxybutyryl-CoA epimerase: fadJ (E8E00_03270); 3-hydroxyacyl-CoA dehydrogenase / enoyl-CoA hydratase / 3-hydroxybutyryl-CoA epimerase / enoyl-CoA isomerase: fadB (E8E00_00085).
* N-Acetylornithine <=> N-Acetyl-L-glutamate 5-semialdehyde. N-Acetylornithine + 2-Oxoglutarate <=> N-Acetyl-L-glutamate 5-semialdehyde + L-Glutamate (R02283, EC 2.6.1.11). Catalysed by acetylornithine/N-succinyldiaminopimelate aminotransferase: E8E00_12350.
* (S)-3-Hydroxybutanoyl-CoA <=> Crotonoyl-CoA. (S)-3-Hydroxybutanoyl-CoA <=> Crotonoyl-CoA + H2O (R03026, EC 4.2.1.17). Catalysed by 3-hydroxyacyl-CoA dehydrogenase / enoyl-CoA hydratase / 3-hydroxybutyryl-CoA epimerase: fadJ; 3-hydroxyacyl-CoA dehydrogenase / enoyl-CoA hydratase / 3-hydroxybutyryl-CoA epimerase / enoyl-CoA isomerase: fadB.
* (S,S)-Butane-2,3-diol <=> (S)-Acetoin. (S,S)-Butane-2,3-diol + NAD+ <=> (S)-Acetoin + NADH + H+ (R03707, EC 1.1.1.76). Catalysed by meso-butanediol dehydrogenase / (S,S)-butanediol dehydrogenase / diacetyl reductase: E8E00_07805.
* 5-Phosphoribosylamine <=> 5'-Phosphoribosylglycinamide. ATP + 5-Phosphoribosylamine + Glycine <=> ADP + Orthophosphate + 5'-Phosphoribosylglycinamide (R04144, EC 6.3.4.13). Catalysed by phosphoribosylamine---glycine ligase: purD (E8E00_00700).
* 5'-Phosphoribosylglycinamide <=> 5'-Phosphoribosyl-N-formylglycinamide. 10-Formyltetrahydrofolate + 5'-Phosphoribosylglycinamide <=> Tetrahydrofolate + 5'-Phosphoribosyl-N-formylglycinamide (R04325, EC 2.1.2.2). Catalysed by phosphoribosylglycinamide formyltransferase 1: purN (E8E00_10005).
* 5'-Phosphoribosyl-N-formylglycinamide <=> 2-(Formamido)-N1-(5'-phosphoribosyl)acetamidine. ATP + 5'-Phosphoribosyl-N-formylglycinamide + L-Glutamine + H2O <=> ADP + Orthophosphate + 2-(Formamido)-N1-(5'-phosphoribosyl)acetamidine + L-Glutamate (R04463, EC 6.3.5.3). Catalysed by phosphoribosylformylglycinamidine synthase: purL (E8E00_02835).
* 2-(Formamido)-N1-(5'-phosphoribosyl)acetamidine <=> Aminoimidazole ribotide. ATP + 2-(Formamido)-N1-(5'-phosphoribosyl)acetamidine <=> ADP + Orthophosphate + Aminoimidazole ribotide (R04208, EC 6.3.3.1). Catalysed by phosphoribosylformylglycinamidine cyclo-ligase: purM (E8E00_10000).
* Aminoimidazole ribotide <=> 5-Carboxyamino-1-(5-phospho-D-ribosyl)imidazole. ATP + Aminoimidazole ribotide + HCO3- <=> ADP + Orthophosphate + 5-Carboxyamino-1-(5-phospho-D-ribosyl)imidazole (R07404, EC 6.3.4.18). Catalysed by 5-(carboxyamino)imidazole ribonucleotide synthase: E8E00_13580.
* 5-Carboxyamino-1-(5-phospho-D-ribosyl)imidazole <=> 1-(5-Phospho-D-ribosyl)-5-amino-4-imidazolecarboxylate (R07405, EC 5.4.99.18). Catalysed by 5-(carboxyamino)imidazole ribonucleotide mutase: purE (E8E00_13575).
* 1-(5-Phospho-D-ribosyl)-5-amino-4-imidazolecarboxylate <=> 1-(5'-Phosphoribosyl)-5-amino-4-(N-succinocarboxamide)-imidazole. ATP + 1-(5-Phospho-D-ribosyl)-5-amino-4-imidazolecarboxylate + L-Aspartate <=> ADP + Orthophosphate + 1-(5'-Phosphoribosyl)-5-amino-4-(N-succinocarboxamide)-imidazole (R04591, EC 6.3.2.6). Catalysed by phosphoribosylaminoimidazole-succinocarboxamide synthase: purC (E8E00_09725).
* 1-(5'-Phosphoribosyl)-5-amino-4-imidazolecarboxamide <=> 1-(5'-Phosphoribosyl)-5-formamido-4-imidazolecarboxamide. 10-Formyltetrahydrofolate + 1-(5'-Phosphoribosyl)-5-amino-4-imidazolecarboxamide <=> Tetrahydrofolate + 1-(5'-Phosphoribosyl)-5-formamido-4-imidazolecarboxamide (R04560, EC 2.1.2.3). Catalysed by phosphoribosylaminoimidazolecarboxamide formyltransferase / IMP cyclohydrolase: purH.
* (2S,3S)-3-Hydroxy-2-methylbutanoyl-CoA <=> 2-Methylacetoacetyl-CoA. (2S,3S)-3-Hydroxy-2-methylbutanoyl-CoA + NAD+ <=> 2-Methylacetoacetyl-CoA + NADH + H+ (R04203, EC 1.1.1.35). Catalysed by 3-hydroxyacyl-CoA dehydrogenase / enoyl-CoA hydratase / 3-hydroxybutyryl-CoA epimerase: fadJ; 3-hydroxyacyl-CoA dehydrogenase / enoyl-CoA hydratase / 3-hydroxybutyryl-CoA epimerase / enoyl-CoA isomerase: fadB.
* (2S,3S)-3-Hydroxy-2-methylbutanoyl-CoA <=> 2-Methylbut-2-enoyl-CoA. (2S,3S)-3-Hydroxy-2-methylbutanoyl-CoA <=> 2-Methylbut-2-enoyl-CoA + H2O (R04204, EC 4.2.1.17). Catalysed by 3-hydroxyacyl-CoA dehydrogenase / enoyl-CoA hydratase / 3-hydroxybutyryl-CoA epimerase: fadJ; 3-hydroxyacyl-CoA dehydrogenase / enoyl-CoA hydratase / 3-hydroxybutyryl-CoA epimerase / enoyl-CoA isomerase: fadB.
* 2-Octaprenyl-6-methoxy-1,4-benzoquinone <=> 2-Octaprenyl-3-methyl-6-methoxy-1,4-benzoquinone. 2-Octaprenyl-6-methoxy-1,4-benzoquinone + S-Adenosyl-L-methionine <=> 2-Octaprenyl-3-methyl-6-methoxy-1,4-benzoquinone + S-Adenosyl-L-homocysteine (R04990). Catalysed by demethylmenaquinone methyltransferase / 2-methoxy-6-polyprenyl-1,4-benzoquinol methylase: ubiE.
* 2-Octaprenyl-3-methyl-5-hydroxy-6-methoxy-1,4-benzoquinone <=> Ubiquinone-8. 2-Octaprenyl-3-methyl-5-hydroxy-6-methoxy-1,4-benzoquinone + S-Adenosyl-L-methionine <=> Ubiquinone-8 + S-Adenosyl-L-homocysteine (R05614, EC 2.1.1.64). Catalysed by 2-polyprenyl-6-hydroxyphenyl methylase / 3-demethylubiquinone-9 3-methyltransferase: ubiG.
* meso-2,3-Butanediol <=> (R)-Acetoin. meso-2,3-Butanediol + NAD+ <=> (R)-Acetoin + NADH + H+ (R10505, EC 1.1.1.-). Catalysed by meso-butanediol dehydrogenase / (S,S)-butanediol dehydrogenase / diacetyl reductase: E8E00_07805.
* UDP-glucose <=> D-Glucose 1-phosphate. UTP + D-Glucose 1-phosphate <=> Diphosphate + UDP-glucose (R00289, EC 2.7.7.9). Catalysed by UTP--glucose-1-phosphate uridylyltransferase: galU (E8E00_04435), galU (E8E00_11950).
* Enzyme N6-(dihydrolipoyl)lysine + NAD+ <=> Enzyme N6-(lipoyl)lysine + NADH + H+ (R07618, EC 1.8.1.4). Catalysed by dihydrolipoyl dehydrogenase: lpdA, E8E00_12445.
* Sinigrin-6-phosphate + H2O <=> Allyl isothiocyanate + Sulfate + D-Glucose 6-phosphate (R13792, EC 3.2.1.86). Catalysed by 6-phospho-beta-glucosidase: E8E00_14910, E8E00_16190.

Other genes on the map
* glpE (E8E00_13210): thiosulfate sulfurtransferase GlpE [K02439; EC 2.8.1.1]
* plsX (E8E00_04580): phosphate acyltransferase PlsX [K03621; EC 2.3.1.274]
* E8E00_07860: SCP2 domain-containing protein [K24843]

Modules complete in this genome
* Valine/isoleucine biosynthesis, pyruvate => valine / 2-oxobutanoate => isoleucine (M00019)
* Cysteine biosynthesis, serine => cysteine (M00021)
* Shikimate pathway, phosphoenolpyruvate + erythrose-4P => chorismate (M00022)
* Tryptophan biosynthesis, chorismate => tryptophan (M00023)
* Phenylalanine biosynthesis, chorismate => phenylpyruvate => phenylalanine (M00024)
* Riboflavin biosynthesis, plants and bacteria, GTP => riboflavin/FMN/FAD (M00125)
* C10-C20 isoprenoid biosynthesis, bacteria (M00364)
* Histidine biosynthesis, PRPP => histidine (M00026)
* Glyoxylate cycle (M00012)
* Menaquinone biosynthesis, chorismate (+ polyprenyl-PP) => menaquinol (M00116)
* Ubiquinone biosynthesis, prokaryotes, chorismate (+ polyprenyl-PP) => ubiquinol (M00117)
* Threonine biosynthesis, aspartate => homoserine => threonine (M00018)
* Heme biosynthesis, plants and bacteria, glutamate => heme (M00121)
* C5 isoprenoid biosynthesis, non-mevalonate pathway (M00096)
* Leucine biosynthesis, 2-oxoisovalerate => 2-oxoisocaproate (M00432)
* Siroheme biosynthesis, glutamyl-tRNA => siroheme (M00846)
* dTDP-L-Rha biosynthesis, Glc-1P => dTDP-L-Rha (M00793)
* Ubiquinone biosynthesis, O2-independent, prokaryotes, chorismate (+ polyprenyl-PP) => ubiquinol (M00989)
